Path2Models BMID000000142376: Porphyrin and chlorophyll metabolism
Organism: Staphylococcus aureus (strain ECT-R 2)
20 reactions and 17 genes.
The model assigns no subsystems; reactions are grouped by the KEGG pathway of their KEGG reaction, so a group may be only a fragment of its pathway. Arrows are two-way because the pipeline did not curate directions.

1. protoheme IX farnesyltransferase (MNXR55622_i), EC 2.5.1.-
   H2O + heme b + Farnesyl diphosphate <=> diphosphate(3-) + ferroheme o  (intracellular)
   Genes: ECTR2_971

2. R07412 (MNXR2936_i)
   ferroheme o <=> heme a  (intracellular)
   Genes: ECTR2_970

3. L-glutamate:tRNA(Glu) ligase (AMP-forming) (MNXR48752_i), EC 6.1.1.17, 6.1.1.24
   ATP + L-glutamate + tRNA(Glu) <=> diphosphate(3-) + AMP + L-glutamyl-tRNA(Glu)  (intracellular)
   Genes: ECTR2_481

4. L-glutamate-semialdehyde: NADP+ oxidoreductase(L-glutamyl-tRNA(Glu)-forming) (MNXR48203_i), EC 1.2.1.70
   H(+) + NADPH + L-glutamyl-tRNA(Glu) <=> (S)-4-amino-5-oxopentanoic acid zwitterion + NADP(+) + tRNA(Glu)  (intracellular)
   Genes: ECTR2_1513

5. (S)-4-Amino-5-oxopentanoate 4,5-aminomutase (MNXR2422_i), EC 5.4.3.8
   5-aminolevulinate <=> (S)-4-amino-5-oxopentanoic acid zwitterion  (intracellular)
   Genes: ECTR2_1508 or ECTR2_1735

6. protoheme ferro-lyase (protoporphyrin-forming) (MNXR55401_i), EC 4.99.1.1
   2 H(+) + heme b <=> Fe(2+) + Protoporphyrin  (intracellular)
   Genes: ECTR2_1675

7. Fe(II):oxygen oxidoreductase (MNXR2250_i), EC 1.16.3.1
   4 H(+) + 4 Fe(2+) + dioxygen <=> 4 Fe(3+) + 2 H2O  (intracellular)
   Genes: ECTR2_1764

8. Hemoglobin:oxygen oxidoreductase (alpha-methylene-oxydizing, hydroxylating) (MNXR59514_i), EC 1.14.99.3
   Fe(3+) + 3 H2O + carbon monoxide(1+) + biliverdin(2-) + FAD + globin <=> FADH2 + 3 dioxygen + hemoglobin  (intracellular)
   Genes: ECTR2_990

9. protoporphyrinogen-IX:oxygen oxidoreductase (MNXR56673_i), EC 1.3.3.4
   3 hydrogen peroxide + Protoporphyrin <=> protoporphyrinogen(2-) + 3 dioxygen  (intracellular)
   Genes: ECTR2_1674

10. Coproporphyrinogen:oxygen oxidoreductase(decarboxylating) (MNXR1272_i), EC 1.3.3.3
   2 H(+) + dioxygen + coproporphyrinogen III(4-) <=> 2 CO(2) + 2 H2O + protoporphyrinogen(2-)  (intracellular)
   Genes: ECTR2_1433

11. coproporphyrinogen-III:S-adenosyl-L-methionine oxidoreductase(decarboxylating) (MNXR1273_i), EC 1.3.99.22
   2 CO(2) + 2 5'-deoxyadenosine + protoporphyrinogen(2-) + 2 L-methionine zwitterion <=> 2 S-adenosyl-L-methionine + coproporphyrinogen III(4-)  (intracellular)
   Genes: ECTR2_1433

12. S-adenosyl-L-methionine:uroporphyrin-III C-methyltransferase (MNXR32574_i), EC 2.1.1.107
   H(+) + 2 S-adenosyl-L-homocysteine + dihydrosirohydrochlorin <=> 2 S-adenosyl-L-methionine + uroporphyrinogen III(8-)  (intracellular)
   Genes: ECTR2_2257

13. Uroporphyrinogen-III carboxy-lyase (MNXR5288_i), EC 4.1.1.37
   4 H(+) + uroporphyrinogen III(8-) <=> 4 CO(2) + coproporphyrinogen III(4-)  (intracellular)
   Genes: ECTR2_1676

14. Uroporphyrinogen I carboxy-lyase (MNXR5289_i), EC 4.1.1.37
   4 H(+) + uroporphyrinogen I <=> 4 CO(2) + coproporphyrinogen I  (intracellular)
   Genes: ECTR2_1676

15. Hydroxymethylbilane hydro-lyase(cyclizing) (MNXR5287_i), EC 4.2.1.75
   H2O + uroporphyrinogen III(8-) <=> preuroporphyrinogen(8-)  (intracellular)
   Genes: ECTR2_1510

16. porphobilinogen:(4-[2-carboxyethyl]-3-[carboxymethyl]pyrrol-2-yl)methyltransferase (hydrolysing) (MNXR2980_i), EC 2.5.1.61, 4.2.1.24, 4.3.1.8
   H2O + 4 porphobilinogen(1-) <=> 4 NH4(+) + preuroporphyrinogen(8-)  (intracellular)
   Genes: ECTR2_1511

17. protoporphyrinogen IX:menaquinone oxidoreductase (MNXR61165_i), EC 1.3.5.3
   Protoporphyrin + 3 Menaquinol <=> protoporphyrinogen(2-) + 3 Menaquinone  (intracellular)
   Genes: ECTR2_1674

18. S-Adenosyl-L-methionine:uroporphyrin-III C-methyltransferase (MNXR55914_i), EC 4.99.1.4
   H(+) + 2 H(+) + siroheme <=> Fe(2+) + sirohydrochlorin  (intracellular)
   Genes: ECTR2_2473

19. S-Adenosyl-L-methionine:uroporphyrin-III C-methyltransferase (MNXR32398_i), EC 1.3.1.76, 2.1.1.107
   H(+) + NADH(2-) + sirohydrochlorin <=> NAD(+) + dihydrosirohydrochlorin  (intracellular)
   Genes: ECTR2_2473

20. 5-aminolevulinate hydro-lyase (adding 5-aminolevulinate and cyclizing; porphobilinogen-forming) (MNXR4380_i), EC 4.2.1.24
   H(+) + 2 H2O + porphobilinogen(1-) <=> 2 5-aminolevulinate  (intracellular)
   Genes: ECTR2_1509